RAW264_7_v2 (chebaleksandr/MACROPHAGE_BI_2018): Endoplasmic Reticular
Organism: Mus musculus
31 reactions and 1 gene.

- 7-Dehydrocholesterol [endoplasmic_reticulum] <=> 7-Dehydrocholesterol [cytoplasm]. Cholesterol precursor intracellular transport, no gene assigned.
- S-Adenosyl-L-homocysteine [cytoplasm] <=> S-Adenosyl-L-homocysteine [endoplasmic_reticulum]. S-Adenosyl-L-homocysteine intracellular diffusion, no gene assigned.
- S-Adenosyl-L-methionine [cytoplasm] <=> S-Adenosyl-L-methionine [endoplasmic_reticulum]. S-Adenosyl-L-methionine intracellular diffusion, no gene assigned.
- Choline [endoplasmic_reticulum] <=> Choline [cytoplasm]. Choline intracellular transport, no gene assigned.
- CO2 [cytoplasm] <=> CO2 [endoplasmic_reticulum]. CO2 endoplasmic reticular transport via diffusion, no gene assigned.
- Estradiol [endoplasmic_reticulum] <=> Estradiol [cytoplasm]. Estradiol intracellular transport, no gene assigned.
- Estrone [endoplasmic_reticulum] <=> Estrone [cytoplasm]. Estrone intracellular transport, no gene assigned.
- Flavin adenine dinucleotide reduced [cytoplasm] => Flavin adenine dinucleotide reduced [endoplasmic_reticulum]. FADH2 transporter, endoplasmic reticulum, no gene assigned.
- Flavin adenine dinucleotide oxidized [endoplasmic_reticulum] => Flavin adenine dinucleotide oxidized [cytoplasm]. FAD transporter, endoplasmic reticulum, no gene assigned.
- Formate [cytoplasm] <=> Formate [endoplasmic_reticulum]. FOR transporter, endoplasmic reticulum, no gene assigned.
- D-Glucose 6-phosphate [cytoplasm] <=> D-Glucose 6-phosphate [endoplasmic_reticulum]. Glucose 6 phosphate endoplasmic reticular transport via diffusion, encoded by Slc37a4.
- D-glucurono-6;3-lactone [cytoplasm] <=> D-glucurono-6;3-lactone [endoplasmic_reticulum]. D-glucurono-6,3-lactone transport, endoplasmic reticulum, no gene assigned.
- D-Glucuronate [cytoplasm] => D-Glucuronate [endoplasmic_reticulum]. Glucuronate endoplasmic reticular transport, no gene assigned.
- D-Glucose [cytoplasm] <=> D-Glucose [endoplasmic_reticulum]. Glucose transport, endoplasmic reticulum, no gene assigned.
- L-Gulono-1;4-lactone [cytoplasm] => L-Gulono-1;4-lactone [endoplasmic_reticulum]. Gulonolactone endoplasmic reticular transport, no gene assigned.
- L-Gulonate [endoplasmic_reticulum] => L-Gulonate [cytoplasm]. L-gulonate endoplasmic reticular export, no gene assigned.
- H2O [cytoplasm] <=> H2O [endoplasmic_reticulum]. H2O endoplasmic reticulum transport, no gene assigned.
- Hexadecanoate (n-C16:0) [endoplasmic_reticulum] => Hexadecanoate (n-C16:0) [cytoplasm]. Palmitate ER export, no gene assigned.
- H+ [cytoplasm] <=> H+ [endoplasmic_reticulum]. H transporter, endoplasmic reticulum, no gene assigned.
- Nicotinamide adenine dinucleotide - reduced [cytoplasm] => Nicotinamide adenine dinucleotide - reduced [endoplasmic_reticulum]. NADH transporter, endoplasmic reticulum, no gene assigned.
- Nicotinamide adenine dinucleotide phosphate - reduced [cytoplasm] => Nicotinamide adenine dinucleotide phosphate - reduced [endoplasmic_reticulum]. NADPH transporter, endoplasmic reticulum, no gene assigned.
- Nicotinamide adenine dinucleotide phosphate [endoplasmic_reticulum] => Nicotinamide adenine dinucleotide phosphate [cytoplasm]. NADP transporter, endoplasmic reticulum, no gene assigned.
- Nicotinamide adenine dinucleotide [endoplasmic_reticulum] => Nicotinamide adenine dinucleotide [cytoplasm]. NAD transporter, endoplasmic reticulum, no gene assigned.
- O2 [cytoplasm] <=> O2 [endoplasmic_reticulum]. O2  transport  endoplasmic reticulum, no gene assigned.
- phosphatidic acid (homo sapiens) [cytoplasm] <=> phosphatidic acid (homo sapiens) [endoplasmic_reticulum]. Phosphatidate scramblase, no gene assigned.
- Phosphatidylcholine (homo sapiens) [cytoplasm] <=> Phosphatidylcholine (homo sapiens) [endoplasmic_reticulum]. Phosphatidylcholine scramblase, no gene assigned.
- phosphatidylethanolamine (homo sapiens) [cytoplasm] <=> phosphatidylethanolamine (homo sapiens) [endoplasmic_reticulum]. Phosphatidylethanolamine scramblase, no gene assigned.
- Phosphate [endoplasmic_reticulum] <=> Phosphate [cytoplasm]. Phosphate transport, endoplasmic reticulum, encoded by Slc37a4.
- Diphosphate [cytoplasm] <=> Diphosphate [endoplasmic_reticulum]. Diphosphate transporter, endoplasmic reticulum, no gene assigned.
- Sphingosine [cytoplasm] <=> Sphingosine [endoplasmic_reticulum]. Sphingosine intracellular transport, no gene assigned.
- Sphingosine 1-phosphate [cytoplasm] <=> Sphingosine 1-phosphate [endoplasmic_reticulum]. Sphingosine-1-phosphate transport, no gene assigned.